One subsystem of 1055531.3 (emmamglass/PATHGENN), a genome-scale metabolic model of Helicobacter pylori Aklavik117: 3 reactions and 3 genes.
The model file names no subsystems; reactions are grouped by the subsystem or pathway that their identifiers have in BiGG, VMH, KEGG or MetaCyc, so a group may be only a fragment of its pathway.
The model names genes by KEGG entries, such as mhw:ACT01_07725. These are probably homologs, not this organism's own genes.

1. Phosphatidylglycerol:Membrane-Derived-Oligosaccharide-D-Glucose Glycerophosphotransferase, EC 2.7.8.20
   Phosphatidylglycerol + Diglucosyl-diacylglycerol <-> Glycerophosphoglycoglycerolipid + 1,2-Diacyl-sn-glycerol  (cytosol)
   Genes: mhw:ACT01_07725

2. UDPglucose:1,2-diacylglycerol 3-D-glucosyltransferase, EC 2.4.1.157, 2.4.1.336
   UDP-glucose + 1,2-Diacyl-sn-glycerol <-> Glcbeta1->3acyl2Gro + UDP  (cytosol)
   Genes: mpz:Marpi_0366

3. ATP:1,2-diacylglycerol 3-phosphotransferase, EC 2.7.1.107
   ATP + 1,2-Diacyl-sn-glycerol <-> ADP + H+ + 1,2-diacyl-sn-glycerol 3-phosphate  (cytosol)
   Genes: hpya:HPAKL117_03310

Subsystem: Glycerolipid metabolism